Cardiolipin Biosynthesis CL(i-12:0/a-13:0/a-15:0/18:2(9Z,11Z))[rac] (SMP0408224)

Organism: Mus musculus
Category: Metabolite Pathway / Metabolic

Summary:
Cardiolipin (CL) is an important component of the inner mitochondrial membrane where it constitutes about 20% of the total lipid composition. It is essential for the optimal function of numerous enzymes that are involved in mitochondrial energy metabolism (Wikipedia). Cardiolipin biosynthesis occurs mainly in the mitochondria, but there also exists an alternative synthesis route for CDP-diacylglycerol that takes place in the endoplasmic reticulum. This second route may supplement this pathway. All membrane-localized enzymes are coloured dark green in the image. First, dihydroxyacetone phosphate (or glycerone phosphate) from glycolysis is used by the cytosolic enzyme glycerol-3-phosphate dehydrogenase [NAD(+)] to synthesize sn-glycerol 3-phosphate. Second, the mitochondrial outer membrane enzyme glycerol-3-phosphate acyltransferase esterifies an acyl-group to the sn-1 position of sn-glycerol 3-phosphate to form 1-acyl-sn-glycerol 3-phosphate (lysophosphatidic acid or LPA). Third, the enzyme 1-acyl-sn-glycerol-3-phosphate acyltransferase converts LPA into phosphatidic acid (PA or 1,2-diacyl-sn-glycerol 3-phosphate) by esterifying an acyl-group to the sn-2 position of the glycerol backbone. PA is then transferred to the inner mitochondrial membrane to continue cardiolipin synthesis. Fourth, magnesium-dependent phosphatidate cytidylyltransferase catalyzes the conversion of PA into CDP-diacylglycerol. Fifth, CDP-diacylglycerol--glycerol-3-phosphate 3-phosphatidyltransferase synthesizes phosphatidylglycerophosphate (PGP). Sixth, phosphatidylglycerophosphatase and protein-tyrosine phosphatase dephosphorylates PGP to form phosphatidylglycerol (PG). Last, cardiolipin synthase catalyzes the synthesis of cardiolipin by transferring a phosphatidyl group from a second CDP-diacylglycerol to PG. It requires a divalent metal cation cofactor.

References:
PMID 3027100, PMID 3755721, PMID 3015943, PMID 1721057, PMID 16682971, PMID 16141072